amygdalin and prunasin degradation in Roseicyclus elongatus
Subsystem of Roseibacterium-elongatum (paromita98/RECONSTRUCTION-OF-GENOME-SCALE-METABOLIC-MODEL), a genome-scale metabolic model of Roseicyclus elongatus. It holds 3 reactions and 1 gene.

1. (R)-Prunasin beta-D-glucohydrolase (rxn01860_c0), EC 3.2.1.118
   H2O + (R)-Prunasin → D-Glucose + Mandelonitrile  (cytosol)
   Genes: NZ_CP004372_1_2155215_2156003
   KEGG R02558; MetaNetX MNXR107577

2. (R)-Prunasin beta-D-glucohydrolase (rxn15342_c0), EC 3.2.1.118
   H2O + (R)-Prunasin → beta-D-Glucose + Mandelonitrile  (cytosol)
   Genes: NZ_CP004372_1_2155215_2156003

3. (R)-Prunasin beta-D-glucohydrolase (rxn15343_c0), EC 3.2.1.118
   H2O + (R)-Prunasin → Mandelonitrile + ALPHA-D-GLUCOSE  (cytosol)
   Genes: NZ_CP004372_1_2155215_2156003